One subsystem of The Consensus Genome-Scale Metabolic Model of Yeast (hongzhonglu/digital_cell_course), a genome-scale metabolic model of Saccharomyces cerevisiae S288C: 18 reactions and 20 genes.

1. acetyl-CoA synthetase, EC 6.2.1.1
   acetate + ATP + CoA => acetyl-CoA + AMP + diphosphate  (cytoplasm)
   Genes: ACS1 [YAL054C] or ACS2 [YLR153C]
   Evidence: PMID 8910545
   KEGG R00235; MetaNetX MNXR95413

2. acetyl-CoA synthetase nuclear, EC 6.2.1.1
   acetate + ATP + CoA => acetyl-CoA + AMP + diphosphate  (nucleus)
   Genes: ACS2 [YLR153C]
   Evidence: PMID 16857587
   KEGG R00235; MetaNetX MNXR95413

3. homocitrate synthase, EC 2.3.3.14
   2-oxoglutarate + acetyl-CoA + H2O => CoA + H+ + homocitrate  (nucleus)
   Genes: LYS21 [YDL131W] or LYS20 [YDL182W]
   KEGG R00271; MetaNetX MNXR141692
   Note: MetaNetX ID curated (PR #220)

4. aldehyde dehydrogenase (acetylaldehyde, NADP), EC 1.2.1.5
   acetaldehyde + H2O + NADP(+) => acetate + 2 H+ + NADPH  (mitochondrion)
   Genes: ALD5 [YER073W] or ALD4 [YOR374W]
   Evidence: PMID 15256563
   KEGG R00711; MetaNetX MNXR95750

5. succinyl-CoA:acetate CoA transferase, EC 3.1.2.1
   acetate + succinyl-CoA <=> acetyl-CoA + succinate  (mitochondrion)
   Genes: ACH1 [YBL015W]
   Evidence: PMID 19298859
   KEGG R10343; MetaNetX MNXR104636

6. acetyl-CoA hydrolase, EC 3.1.2.1
   acetyl-CoA + H2O => acetate + CoA + H+  (mitochondrion)
   Genes: ACH1 [YBL015W]
   KEGG R00227; MetaNetX MNXR95363

7. homocitrate synthase, EC 2.3.3.14
   2-oxoglutarate + acetyl-CoA + H2O => CoA + H+ + homocitrate  (mitochondrion)
   Genes: LYS21 [YDL131W] or LYS20 [YDL182W]
   KEGG R00271; MetaNetX MNXR141692
   Note: MetaNetX ID curated (PR #220)

8. L-lactaldehyde:NADP+ 1-oxidoreductase, EC 1.1.1.-, 1.1.1.21, 1.1.1.265, 1.1.1.283
   H+ + methylglyoxal + NADPH => (S)-lactaldehyde + NADP(+)  (cytoplasm)
   Genes: GRE3 [YHR104W] or GRE2 [YOL151W]
   Evidence: PMID 12722185
   KEGG R02260; MetaNetX MNXR101010

9. lactaldehyde dehydrogenase
   (S)-lactaldehyde + H2O + NAD => (S)-lactate + 2 H+ + NADH  (cytoplasm)
   Genes: GRE2 [YOL151W]
   Evidence: PMID 3908097
   KEGG R01446; MetaNetX MNXR101018

10. malic enzyme (NAD), EC 1.1.1.38
   (S)-malate + NAD => CO2 + NADH + pyruvate  (mitochondrion)
   Genes: MAE1 [YKL029C]
   Evidence: PMID 9603875, 15491864, 22851014
   KEGG R00214; MetaNetX MNXR101446

11. (R)-2-hydroxyglutarate:pyruvate oxidoreductase, EC 1.1.99.40
   pyruvate + 2-hydroxyglutarate => (R)-lactate + 2-oxoglutarate  (mitochondrion)
   Genes: DLD2 [YDL178W] or DLD3 [YEL071W]
   Rhea 51608; KEGG R11593; MetaNetX MNXR169718

12. (R)-lactate:ferricytochrome-c 2-oxidoreductase, EC 1.1.2.4, 1.1.99.-
   (R)-lactate + 2 ferricytochrome c => 2 ferrocytochrome c + pyruvate  (mitochondrion)
   Genes: (DLD2 [YDL178W] and CYC7 [YEL039C]) or (DLD2 [YDL178W] and CYC1 [YJR048W])
   KEGG R00197; MetaNetX MNXR138960
   Note: MetaNetX ID curated (PR #220)

13. malic enzyme (NADP), EC 1.1.1.38
   (S)-malate + NADP(+) => CO2 + NADPH + pyruvate  (mitochondrion)
   Genes: MAE1 [YKL029C]
   Evidence: PMID 9603875, 15491864, 22851014
   KEGG R00214; MetaNetX MNXR101446

14. (R)-lactate:ferricytochrome-c 2-oxidoreductase, EC 1.1.2.4, 1.1.99.-
   (R)-lactate [cytoplasm] + 2 ferricytochrome c [mitochondrion] => 2 ferrocytochrome c [mitochondrion] + pyruvate [cytoplasm]
   Genes: (DLD1 [YDL174C] and CYC7 [YEL039C]) or (DLD1 [YDL174C] and CYC1 [YJR048W]) or (CYC7 [YEL039C] and DLD3 [YEL071W]) or (DLD3 [YEL071W] and CYC1 [YJR048W])
   KEGG R00197; MetaNetX MNXR138960
   Note: MetaNetX ID curated (PR #220)

15. pyruvate carboxylase, EC 6.4.1.1
   ATP + bicarbonate + pyruvate => ADP + H+ + oxaloacetate + phosphate  (cytoplasm)
   Genes: PYC2 [YBR218C] or PYC1 [YGL062W]
   KEGG R00344; MetaNetX MNXR102391

16. oxaloacetate carboxy-lyase (pyruvate-forming), EC 4.1.3.17, 4.1.1.3
   H+ + oxaloacetate => CO2 + pyruvate  (cytoplasm)
   Genes: YER010C
   KEGG R00217; MetaNetX MNXR102097
   Note: added after new annotation (PR #142)

17. hydroxyacylglutathione hydrolase, EC 3.1.2.6
   (R)-S-lactoylglutathione + H2O => (R)-lactate + glutathione + H+  (cytoplasm)
   Genes: GLO2 [YDR272W]
   KEGG R01736; MetaNetX MNXR100353

18. lactoylglutathione lyase, EC 4.4.1.5
   glutathione + methylglyoxal => (R)-S-lactoylglutathione  (cytoplasm)
   Genes: GLO1 [YML004C]
   KEGG R02530; MetaNetX MNXR100355

Subsystem: Pyruvate metabolism